One subsystem of AGORA2 Staphylococcus aureus M1253, a genome-scale metabolic model of Staphylococcus aureus M1253, version 2.01: 5 reactions and 3 genes.

1. beta-fructofuranosidase, EC 3.2.1.26
   H2O + Sucrose 6-phosphate → D-Fructose + D-Glucose 6-phosphate  (cytosol)

2. Alpha-Glucosidase, EC 3.2.1.20
   H2O + Maltose → 2 D-glucose  (cytosol)
   Genes: U7E_RS15745

3. maltose-6-phosphate hydrolase, EC 3.2.1.122
   H2O + Maltose 6-phosphate → D-Glucose 6-phosphate + D-glucose  (cytosol)

4. maltose O-acetyltransferase, EC 2.3.1.79
   Acetyl-CoA + Maltose ⇌ Acetyl-maltose + CoA  (cytosol)
   Genes: U7E_RS07445

5. trehalose-6-phosphate hydrolase, EC 3.2.1.93
   H2O + alpha,alpha-Trehalose 6-phosphate → D-Glucose 6-phosphate + D-glucose  (cytosol)
   Genes: U7E_RS10380

Subsystem: Starch and sucrose metabolism